SRR9274730.asm1 (Gibbons-Lab/2021_microbiome_course_data): Alternate Carbon, Levulinate Metabolism
Organism: an organism or community that the file does not name
7 reactions and 2 genes.
The model file names no subsystems; reactions are grouped by the subsystem or pathway that their identifiers have in BiGG, VMH, KEGG or MetaCyc, so a group may be only a fragment of its pathway.

reaction | equation | compartment | EC | gene rule | PMID
Levulinate CoA ligase | 4 Oxopentanoate + ATP + CoA => 4 Oxopentanoyl CoA + AMP + Diphosphate | cytosol | - | k141_21_41 | -
4 Oxopentanoyl CoA 4 dehydrogenase (NAD) | 4 Oxopentanoyl CoA + H+ + NADH => 4 Hydroxypentanoyl CoA + NAD+ | cytosol | - | k141_63_16 | -
4 Hydroxypentanoyl CoA kinase | 4 Hydroxypentanoyl CoA + ATP => 4 Phosphooxypentanoyl CoA + ADP + H+ | cytosol | - | - | -
4 (Phosphooxy pentanoyl CoA mutase | 4 Phosphooxypentanoyl CoA => 3 Pentenoyl CoA + Phosphate | cytosol | - | - | -
4 (Phosphooxy pentanoyl CoA mutase | 3 Pentenoyl CoA <=> 2 Pentenoyl CoA | cytosol | - | - | -
4 (Phosphooxy pentanoyl CoA mutase | 2 Pentenoyl CoA + H2O => 3-Hydroxypentoyl-CoA | cytosol | - | - | -
4 Oxopentanoyl CoA 4 dehydrogenase (NADP) | 4 Oxopentanoyl CoA + H+ + NADPH => 4 Hydroxypentanoyl CoA + NADP+ | cytosol | - | k141_63_16 | -